Path2Models BMID000000142582: Glycerolipid metabolism
Organism: Bartonella quintana RM-11
2 reactions and 3 genes.
The model assigns no subsystems; reactions are grouped by the KEGG pathway of their KEGG reaction, so a group may be only a fragment of its pathway. Arrows are two-way because the pipeline did not curate directions.

1. acyl-CoA:1-acyl-sn-glycerol-3-phosphate 2-O-acyltransferase (MNXR7806_i), EC 2.3.1.51
   a 1,2-diacylglycerol-3-phosphate + CoA <-> 1-acyl-sn-glycerol 3-phosphate + acyl-CoA  (intracellular)
   Genes: RM11_1216
   KEGG R02241

2. acyl-CoA:sn-glycerol-3-phosphate 1-O-acyltransferase (MNXR6027_i), EC 2.3.1.15
   CoA + 1-acyl-sn-glycerol 3-phosphate <-> acyl-CoA + sn-glycerol 3-phosphate(2-)  (intracellular)
   Genes: RM11_0526 or RM11_0610
   KEGG R00851

Genes: RM11_1216, RM11_0526, RM11_0610